# Cardiolipin Biosynthesis CL(i-12:0/i-19:0/a-17:0/i-13:0)[rac] (SMP0524801, PW552851)

Organism: Mus musculus
Category: Metabolite Pathway / Metabolic
Propagated by homology from PW491006

## Reactions among these elements
1. Dihydroxyacetone phosphate + NADH => Glycerol 3-phosphate + NAD; enzyme: Glycerol-3-phosphate dehydrogenase [NAD(+)], cytoplasmic (Gpd1)
2. Isododecanoyl-CoA + Glycerol 3-phosphate => Coenzyme A + LysoPA(i-12:0/0:0); enzyme: Glycerol-3-phosphate acyltransferase
3. LysoPA(i-12:0/0:0) + Isononadecanoyl-CoA => PA(i-12:0/i-19:0) + Coenzyme A; enzyme: 1-Acyl-sn-glycerol-3-phosphate acyltransferase epsilon
4. Cytidine triphosphate + PA(i-12:0/i-19:0) => Pyrophosphate + CDP-DG(i-12:0/i-19:0); enzyme: Phosphatidate cytidylyltransferase 2
5. CDP-DG(i-12:0/i-19:0) + Glycerol 3-phosphate => PGP(i-12:0/i-19:0) + Cytidine monophosphate; enzyme: CDP-diacylglycerol--glycerol-3-phosphate 3-phosphatidyltransferase, mitochondrial

## Proteins
Glycerol-3-phosphate dehydrogenase [NAD(+)], cytoplasmic (Gpd1, P13707); Glycerol-3-phosphate dehydrogenase [NAD(+)], cytoplasmic (Gpd1, Q5DTS5); 1-Acyl-sn-glycerol-3-phosphate acyltransferase epsilon (Agpat5, Q9D1E8); 1-acyl-sn-glycerol-3-phosphate acyltransferase epsilon (Agpat5, Q8CGN6); Phosphatidate cytidylyltransferase 2 (Cds2, Q99L43); Phosphatidate cytidylyltransferase 2 (Cds2, Q6NSU1); CDP-diacylglycerol--glycerol-3-phosphate 3-phosphatidyltransferase, mitochondrial (Pgs1, Q8BHF7); CDP-diacylglycerol--glycerol-3-phosphate 3-phosphatidyltransferase, mitochondrial (Pgs1, Q8R4R7); Phosphatidylglycerophosphatase and protein-tyrosine phosphatase 1 (Ptpmt1, Q66GT5); Phosphatidylglycerophosphatase and protein-tyrosine phosphatase 1 (Ptpmt1, Q9D622); Glycerol-3-phosphate acyltransferase; Cardiolipin synthase

## Genes in the diagram
Gpam, Crls1

## Metabolites
CDP-DG(a-17:0/i-13:0); CDP-DG(i-12:0/i-19:0); Coenzyme A; Cytidine monophosphate; Cytidine triphosphate; Dihydroxyacetone phosphate; Glycerol 3-phosphate; Hydrogen Ion; Isododecanoyl-CoA; Isononadecanoyl-CoA; LysoPA(i-12:0/0:0); NAD; NADH; PA(i-12:0/i-19:0); PG(16:0/16:0); PGP(i-12:0/i-19:0); Phosphate; Pyrophosphate; Water

## Summary
Cardiolipin (CL) is an important component of the inner mitochondrial membrane where it constitutes about 20% of the total lipid composition. It is essential for the optimal function of numerous enzymes that are involved in mitochondrial energy metabolism (Wikipedia). Cardiolipin biosynthesis occurs mainly in the mitochondria, but there also exists an alternative synthesis route for CDP-diacylglycerol that takes place in the endoplasmic reticulum. This second route may supplement this pathway. All membrane-localized enzymes are coloured dark green in the image. First, dihydroxyacetone phosphate (or glycerone phosphate) from glycolysis is used by the cytosolic enzyme glycerol-3-phosphate dehydrogenase [NAD(+)] to synthesize sn-glycerol 3-phosphate. Second, the mitochondrial outer membrane enzyme glycerol-3-phosphate acyltransferase esterifies an acyl-group to the sn-1 position of sn-glycerol 3-phosphate to form 1-acyl-sn-glycerol 3-phosphate (lysophosphatidic acid or LPA). Third, the enzyme 1-acyl-sn-glycerol-3-phosphate acyltransferase converts LPA into phosphatidic acid (PA or 1,2-diacyl-sn-glycerol 3-phosphate) by esterifying an acyl-group to the sn-2 position of the glycerol backbone. PA is then transferred to the inner mitochondrial membrane to continue cardiolipin synthesis. Fourth, magnesium-dependent phosphatidate cytidylyltransferase catalyzes the conversion of PA into CDP-diacylglycerol. Fifth, CDP-diacylglycerol--glycerol-3-phosphate 3-phosphatidyltransferase synthesizes phosphatidylglycerophosphate (PGP). Sixth, phosphatidylglycerophosphatase and protein-tyrosine phosphatase dephosphorylates PGP to form phosphatidylglycerol (PG). Last, cardiolipin synthase catalyzes the synthesis of cardiolipin by transferring a phosphatidyl group from a second CDP-diacylglycerol to PG. It requires a divalent metal cation cofactor.

## References
PMID 3027100, PMID 3755721, PMID 3015943, PMID 1721057, PMID 16682971, PMID 16141072